Biosynthesis of cofactors - Rhodococcus ruber (part 2 of 2)
KEGG pathway rrz01240
Organism: Rhodococcus ruber (Prokaryotes > Bacteria > Actinomycetota > Rhodococcus)
Genes are placed on KEGG's reference pathway by orthology. The organism may not use every step.

## De novo pyrimidine biosynthesis, glutamine (+ PRPP) => UMP (module M00051, partly present)
4) (S)-Dihydroorotate => Orotate. (S)-Dihydroorotate + Fumarate <=> Orotate + Succinate (R01867, EC 1.3.98.1). Catalysed by dihydroorotate dehydrogenase (fumarate): CS378_13285. Alternatively: (S)-Dihydroorotate + Quinone <=> Orotate + Hydroquinone (R01868, EC 1.3.5.2). Catalysed by dihydroorotate dehydrogenase: CS378_03285.
5) Orotate + 5-Phospho-alpha-D-ribose 1-diphosphate => Orotidine 5'-phosphate. Orotidine 5'-phosphate + Diphosphate <=> Orotate + 5-Phospho-alpha-D-ribose 1-diphosphate (R01870, EC 2.4.2.10). Catalysed by orotate phosphoribosyltransferase: CS378_10050.
6) Orotidine 5'-phosphate => UMP. Orotidine 5'-phosphate <=> UMP + CO2 (R00965, EC 4.1.1.23). Catalysed by orotidine-5'-phosphate decarboxylase: pyrF (CS378_02845).

## Menaquinone biosynthesis, chorismate (+ polyprenyl-PP) => menaquinol (module M00116, partly present)
1) Chorismate <=> Isochorismate. Reaction R01717. No gene is listed for this step.
2) Isochorismate => 2-Succinyl-5-enolpyruvyl-6-hydroxy-3-cyclohexene-1-carboxylate. Isochorismate + 2-Oxoglutarate <=> 2-Succinyl-5-enolpyruvyl-6-hydroxy-3-cyclohexene-1-carboxylate + CO2 (R08165, EC 2.2.1.9). Catalysed by 2-succinyl-5-enolpyruvyl-6-hydroxy-3-cyclohexene-1-carboxylate synthase: CS378_08515.
3) 2-Succinyl-5-enolpyruvyl-6-hydroxy-3-cyclohexene-1-carboxylate => (1R,6R)-6-Hydroxy-2-succinylcyclohexa-2,4-diene-1-carboxylate. Reaction R08166. No gene is listed for this step.
4) (1R,6R)-6-Hydroxy-2-succinylcyclohexa-2,4-diene-1-carboxylate => 2-Succinylbenzoate. 2-Succinylbenzoate + H2O <=> (1R,6R)-6-Hydroxy-2-succinylcyclohexa-2,4-diene-1-carboxylate (R04031, EC 4.2.1.113). Catalysed by o-succinylbenzoate synthase: CS378_08535.
5) 2-Succinylbenzoate => 2-Succinylbenzoyl-CoA. ATP + 2-Succinylbenzoate + CoA <=> AMP + Diphosphate + 2-Succinylbenzoyl-CoA (R04030, EC 6.2.1.26). Catalysed by o-succinylbenzoate---CoA ligase: CS378_08605.
6) 2-Succinylbenzoyl-CoA => 1,4-Dihydroxy-2-naphthoyl-CoA. 2-Succinylbenzoyl-CoA <=> 1,4-Dihydroxy-2-naphthoyl-CoA + H2O (R07263, EC 4.1.3.36). Catalysed by naphthoate synthase: CS378_08545, CS378_10755.
7) 1,4-Dihydroxy-2-naphthoyl-CoA => 1,4-Dihydroxy-2-naphthoate. 1,4-Dihydroxy-2-naphthoyl-CoA + H2O <=> 1,4-Dihydroxy-2-naphthoate + CoA (R07262, EC 3.1.2.28). Catalysed by 1,4-dihydroxy-2-naphthoyl-CoA hydrolase: CS378_03695, CS378_06505.
8) 1,4-Dihydroxy-2-naphthoate + all-trans-Polyprenyl diphosphate => Demethylmenaquinol. all-trans-Polyprenyl diphosphate + 1,4-Dihydroxy-2-naphthoate <=> Demethylmenaquinol + Diphosphate + CO2 (R10757, EC 2.5.1.74). Catalysed by 1,4-dihydroxy-2-naphthoate polyprenyltransferase: CS378_08610.
9) Demethylmenaquinol => Menaquinol. Demethylmenaquinol + S-Adenosyl-L-methionine <=> Menaquinol + S-Adenosyl-L-homocysteine (R09736, EC 2.1.1.163). Catalysed by demethylmenaquinone methyltransferase / 2-methoxy-6-polyprenyl-1,4-benzoquinol methylase: CS378_08500.

## Thiamine biosynthesis, prokaryotes, AIR (+ DXP/glycine) => TMP/TPP (module M00895, partly present)
1) Sulfur-carrier protein => Adenylyl-[sulfur-carrier protein]. Reaction R07459. No gene is listed for this step.
2) Adenylyl-[sulfur-carrier protein] => Thiocarboxy-[sulfur-carrier protein]. Reaction R07461. No gene is listed for this step.
3) New starting compound: Glycine => Iminoglycine. Glycine + Oxygen <=> Iminoglycine + Hydrogen peroxide (R07463, EC 1.4.3.19). Catalysed by glycine oxidase: thiO (CS378_09585).
4) 1-Deoxy-D-xylulose 5-phosphate + Iminoglycine + Thiocarboxy-[sulfur-carrier protein] => 2-[(2R,5Z)-2-Carboxy-4-methylthiazol-5(2H)-ylidene]ethyl phosphate. 1-Deoxy-D-xylulose 5-phosphate + Iminoglycine + Thiocarboxy-[sulfur-carrier protein] <=> 2-[(2R,5Z)-2-Carboxy-4-methylthiazol-5(2H)-ylidene]ethyl phosphate + Sulfur-carrier protein + 2 H2O (R10247, EC 2.8.1.10). Catalysed by thiazole synthase: thiG (CS378_09575).
5) 2-[(2R,5Z)-2-Carboxy-4-methylthiazol-5(2H)-ylidene]ethyl phosphate => 2-(2-Carboxy-4-methylthiazol-5-yl)ethyl phosphate. Reaction R09977. No gene is listed for this step.
6) New starting compound: Aminoimidazole ribotide => 4-Amino-2-methyl-5-(phosphooxymethyl)pyrimidine. Reaction R03472. No gene is listed for this step.
7) 4-Amino-2-methyl-5-(phosphooxymethyl)pyrimidine => 4-Amino-5-hydroxymethyl-2-methylpyrimidine diphosphate. ATP + 4-Amino-2-methyl-5-(phosphooxymethyl)pyrimidine <=> ADP + 4-Amino-5-hydroxymethyl-2-methylpyrimidine diphosphate (R04509, EC 2.7.4.7). Catalysed by hydroxymethylpyrimidine/phosphomethylpyrimidine kinase: thiD (CS378_09545).
8) 4-Amino-5-hydroxymethyl-2-methylpyrimidine diphosphate + 2-(2-Carboxy-4-methylthiazol-5-yl)ethyl phosphate => Thiamin monophosphate. 4-Amino-5-hydroxymethyl-2-methylpyrimidine diphosphate + 2-(2-Carboxy-4-methylthiazol-5-yl)ethyl phosphate <=> Thiamin monophosphate + Diphosphate + CO2 (R10712, EC 2.5.1.3). Catalysed by thiamine-phosphate pyrophosphorylase: CS378_09590.
9) Thiamin monophosphate => Thiamin diphosphate. ATP + Thiamin monophosphate <=> ADP + Thiamin diphosphate (R00617, EC 2.7.4.16). Catalysed by thiamine-monophosphate kinase: CS378_00935.

## Pantothenate biosynthesis, valine/L-aspartate => pantothenate (module M00119, partly present)
1) L-Valine <=> 3-Methyl-2-oxobutanoic acid. L-Valine + 2-Oxoglutarate <=> 3-Methyl-2-oxobutanoic acid + L-Glutamate (R01214, EC 2.6.1.42). Catalysed by branched-chain amino acid aminotransferase: CS378_05265.
2) 3-Methyl-2-oxobutanoic acid => 2-Dehydropantoate. 5,10-Methylenetetrahydrofolate + 3-Methyl-2-oxobutanoic acid + H2O <=> Tetrahydrofolate + 2-Dehydropantoate (R01226, EC 2.1.2.11). Catalysed by 3-methyl-2-oxobutanoate hydroxymethyltransferase: panB (CS378_05375).
3) 2-Dehydropantoate => (R)-Pantoate. Reaction R02472. No gene is listed for this step.
4) New starting compound: L-Aspartate => beta-Alanine. L-Aspartate <=> beta-Alanine + CO2 (R00489, EC 4.1.1.11). Catalysed by aspartate 1-decarboxylase: CS378_19080.
5) (R)-Pantoate + beta-Alanine => Pantothenate. ATP + (R)-Pantoate + beta-Alanine <=> AMP + Diphosphate + Pantothenate (R02473, EC 6.3.2.1). Catalysed by pantoate--beta-alanine ligase: CS378_19075.

## Molybdenum cofactor biosynthesis, GTP => molybdenum cofactor (module M00880, partly present)
1) GTP => (8S)-3',8-Cyclo-7,8-dihydroguanosine 5'-triphosphate. GTP + S-Adenosyl-L-methionine + Reduced acceptor <=> (8S)-3',8-Cyclo-7,8-dihydroguanosine 5'-triphosphate + 5'-Deoxyadenosine + L-Methionine + Acceptor (R09394, EC 4.1.99.22). Catalysed by GTP 3',8-cyclase: CS378_06240.
2) (8S)-3',8-Cyclo-7,8-dihydroguanosine 5'-triphosphate => Precursor Z. (8S)-3',8-Cyclo-7,8-dihydroguanosine 5'-triphosphate + H2O <=> Precursor Z + Diphosphate (R11372, EC 4.6.1.17). Catalysed by cyclic pyranopterin monophosphate synthase: CS378_06250.
3) Precursor Z => Molybdopterin. Precursor Z + 2 Thiocarboxy-[sulfur-carrier protein] <=> Molybdopterin + 2 Sulfur-carrier protein (R09395, EC 2.8.1.12). Catalysed by molybdopterin synthase catalytic subunit: CS378_06255.
4) Molybdopterin => Adenylated molybdopterin. Reaction R09726. No gene is listed for this step.
5) Adenylated molybdopterin => Molybdoenzyme molybdenum cofactor. Adenylated molybdopterin + Molybdate <=> Molybdoenzyme molybdenum cofactor + AMP + H2O (R09735, EC 2.10.1.1). Catalysed by molybdopterin molybdotransferase: CS378_06245, CS378_06530, CS378_22110.

## C1-unit interconversion, prokaryotes (module M00140, partly present)
1) Tetrahydrofolate => 5,10-Methylenetetrahydrofolate. 5,10-Methylenetetrahydrofolate + Glycine + H2O <=> Tetrahydrofolate + L-Serine (R00945, EC 2.1.2.1). Catalysed by glycine hydroxymethyltransferase: CS378_22755.
2) 5,10-Methylenetetrahydrofolate <=> 5,10-Methenyltetrahydrofolate. 5,10-Methylenetetrahydrofolate + NADP+ <=> 5,10-Methenyltetrahydrofolate + NADPH (R01220, EC 1.5.1.5). Catalysed by methylenetetrahydrofolate dehydrogenase (NADP+) / methenyltetrahydrofolate cyclohydrolase: CS378_07255.
3) 5,10-Methenyltetrahydrofolate <=> 10-Formyltetrahydrofolate. 5,10-Methenyltetrahydrofolate + H2O <=> 10-Formyltetrahydrofolate + H+ (R01655, EC 3.5.4.9). Catalysed by methylenetetrahydrofolate dehydrogenase (NADP+) / methenyltetrahydrofolate cyclohydrolase: CS378_07255.
4) 10-Formyltetrahydrofolate => Tetrahydrofolate. Reaction R00943. No gene is listed for this step.

## Further reactions
Cobalt-sirohydrochlorin => Cobalt-factor III. Cobalt-sirohydrochlorin + S-Adenosyl-L-methionine <=> Cobalt-factor III + S-Adenosyl-L-homocysteine (R05808, EC 2.1.1.151). Catalysed by precorrin-2 C20-methyltransferase / precorrin-3B C17-methyltransferase: CS378_09905.
Cobalt-precorrin 4 => Cobalt-precorrin 5A. Cobalt-precorrin 4 + S-Adenosyl-L-methionine <=> Cobalt-precorrin 5A + S-Adenosyl-L-homocysteine (R05810, EC 2.1.1.271). Catalysed by precorrin-4/cobalt-precorrin-4 C11-methyltransferase: CS378_09910.
Cobalt-precorrin 6 => Cobalt-dihydro-precorrin 6. Cobalt-precorrin 6 + NADH + H+ <=> Cobalt-dihydro-precorrin 6 + NAD+ (R05812, EC 1.3.1.106). Catalysed by precorrin-6A/cobalt-precorrin-6A reductase: CS378_09945.
Cobalt-dihydro-precorrin 6 => Cobalt-precorrin 7. Cobalt-dihydro-precorrin 6 + S-Adenosyl-L-methionine <=> Cobalt-precorrin 7 + S-Adenosyl-L-homocysteine + CO2 (R07774, EC 2.1.1.196). Catalysed by precorrin-6B C5,15-methyltransferase / cobalt-precorrin-6B C5,C15-methyltransferase: CS378_09915.
Cobalt-precorrin 7 => Cobalt-precorrin 8. Cobalt-precorrin 7 + S-Adenosyl-L-methionine <=> Cobalt-precorrin 8 + S-Adenosyl-L-homocysteine (R07775, EC 2.1.1.289). Catalysed by precorrin-6B C5,15-methyltransferase / cobalt-precorrin-6B C5,C15-methyltransferase: CS378_09915.
Cobalt-precorrin 8 <=> Cobyrinate (R05814, EC 5.4.99.60). Catalysed by precorrin-8X/cobalt-precorrin-8 methylmutase: CS378_09900.
Cobyrinate => Cob(II)yrinate a,c diamide. Cobyrinate + 2 L-Glutamine + 2 ATP + 2 H2O <=> Cob(II)yrinate a,c diamide + 2 L-Glutamate + 2 ADP + 2 Orthophosphate (R05815, EC 6.3.5.11). Catalysed by cobyrinic acid a,c-diamide synthase: CS378_09930.
3-Ketoglutaryl-[acp] methyl ester => 3-Hydroxyglutaryl-[acp] methyl ester. 3-Ketoglutaryl-[acp] methyl ester + NADPH + H+ <=> 3-Hydroxyglutaryl-[acp] methyl ester + NADP+ (R10116, EC 1.1.1.100). Catalysed by 3-oxoacyl-[acyl-carrier protein] reductase: CS378_10780, CS378_11515, CS378_11730, CS378_11950, CS378_12245, CS378_12855, CS378_13610, CS378_13675, CS378_14770, CS378_16600, CS378_16955, CS378_19680, CS378_24025.
3-Ketopimeloyl-[acp] methyl ester => 3-Hydroxypimeloyl-[acp] methyl ester. 3-Ketopimeloyl-[acp] methyl ester + NADPH + H+ <=> 3-Hydroxypimeloyl-[acp] methyl ester + NADP+ (R10120, EC 1.1.1.100). Catalysed by 3-oxoacyl-[acyl-carrier protein] reductase: CS378_10780, CS378_11515, CS378_11730, CS378_11950, CS378_12245, CS378_12855, CS378_13610, CS378_13675, CS378_14770, CS378_16600, CS378_16955, CS378_19680, CS378_24025.
2-Methoxy-6-all-trans-polyprenyl-1,4-benzoquinol => 5-Methoxy-2-methyl-3-(all-trans-polyprenyl)benzene-1,4-diol. S-Adenosyl-L-methionine + 2-Methoxy-6-all-trans-polyprenyl-1,4-benzoquinol <=> S-Adenosyl-L-homocysteine + 5-Methoxy-2-methyl-3-(all-trans-polyprenyl)benzene-1,4-diol (R09737, EC 2.1.1.201). Catalysed by demethylmenaquinone methyltransferase / 2-methoxy-6-polyprenyl-1,4-benzoquinol methylase: CS378_08500.
D-Fructose 6-phosphate => D-Mannose 6-phosphate. D-Mannose 6-phosphate <=> D-Fructose 6-phosphate (R00772, EC 5.3.1.8). Catalysed by mannose-6-phosphate isomerase: manA (CS378_06755), manA (CS378_10380).
D-Mannose 1-phosphate => GDP-mannose. GTP + D-Mannose 1-phosphate <=> Diphosphate + GDP-mannose (R00885, EC 2.7.7.13). Catalysed by mannose-1-phosphate guanylyltransferase: CS378_06805, CS378_10385.
D-Glucose 1-phosphate => UDP-glucose. UTP + D-Glucose 1-phosphate <=> Diphosphate + UDP-glucose (R00289, EC 2.7.7.9). Catalysed by UTP--glucose-1-phosphate uridylyltransferase: CS378_10370, CS378_22105.
UDP-glucose => UDP-glucuronate. UDP-glucose + H2O + 2 NAD+ <=> UDP-glucuronate + 2 NADH + 2 H+ (R00286, EC 1.1.1.22). Catalysed by UDPglucose 6-dehydrogenase: CS378_10375.
2-Oxo-3-hydroxy-4-phosphobutanoate <=> O-Phospho-4-hydroxy-L-threonine. O-Phospho-4-hydroxy-L-threonine + 2-Oxoglutarate <=> 2-Oxo-3-hydroxy-4-phosphobutanoate + L-Glutamate (R05085, EC 2.6.1.52). Catalysed by phosphoserine aminotransferase: CS378_21365.
Pyridoxine phosphate => Pyridoxal phosphate. Pyridoxine phosphate + Oxygen <=> Hydrogen peroxide + Pyridoxal phosphate (R00278, EC 1.4.3.5). Catalysed by pyridoxamine 5'-phosphate oxidase: pdxH (CS378_21375).
D-4'-Phosphopantothenate => (R)-4'-Phosphopantothenoyl-L-cysteine. CTP + D-4'-Phosphopantothenate + L-Cysteine <=> CMP + Diphosphate + (R)-4'-Phosphopantothenoyl-L-cysteine (R04231, EC 6.3.2.5). Catalysed by phosphopantothenoylcysteine decarboxylase / phosphopantothenate---cysteine ligase: coaBC (CS378_02865).
(R)-4'-Phosphopantothenoyl-L-cysteine => Pantetheine 4'-phosphate. (R)-4'-Phosphopantothenoyl-L-cysteine <=> Pantetheine 4'-phosphate + CO2 (R03269, EC 4.1.1.36). Catalysed by phosphopantothenoylcysteine decarboxylase / phosphopantothenate---cysteine ligase: coaBC.
Pantetheine 4'-phosphate => Dephospho-CoA. ATP + Pantetheine 4'-phosphate <=> Diphosphate + Dephospho-CoA (R03035, EC 2.7.7.3). Catalysed by pantetheine-phosphate adenylyltransferase: CS378_00980.
(2S)-2-Phospholactate => (2S)-Lactyl-2-diphospho-5'-guanosine. (2S)-2-Phospholactate + GTP <=> (2S)-Lactyl-2-diphospho-5'-guanosine + Diphosphate (R09397, EC 2.7.7.68). Catalysed by 2-phospho-L-lactate/phosphoenolpyruvate guanylyltransferase: cofC (CS378_05860).
(2S)-Lactyl-2-diphospho-5'-guanosine + 7,8-Didemethyl-8-hydroxy-5-deazariboflavin => Coenzyme F420-0. 7,8-Didemethyl-8-hydroxy-5-deazariboflavin + (2S)-Lactyl-2-diphospho-5'-guanosine <=> Coenzyme F420-0 + GMP (R09398, EC 2.7.8.28). Catalysed by LPPG:FO 2-phospho-L-lactate transferase: CS378_06785.
Pantothenate => D-4'-Phosphopantothenate. ATP + Pantothenate <=> ADP + D-4'-Phosphopantothenate (R03018, EC 2.7.1.33). Catalysed by type I pantothenate kinase: CS378_22745; type III pantothenate kinase: CS378_19085.
3-Aminopropanal => beta-Alanine. 3-Aminopropanal + NAD+ + H2O <=> beta-Alanine + NADH + H+ (R00904, EC 1.2.1.3). Catalysed by aldehyde dehydrogenase (NAD+): CS378_04105, CS378_10860, CS378_10900, CS378_12355, CS378_14175, CS378_14350, CS378_20930, CS378_24715.
8-Amino-7-(carboxyamino)nonanoate => Dethiobiotin. 8-Amino-7-(carboxyamino)nonanoate + ATP <=> Dethiobiotin + ADP + Orthophosphate (R12934, EC 6.3.3.3). Catalysed by dethiobiotin synthetase: CS378_04745.
L-Glutamate => gamma-L-Glutamyl-L-cysteine. ATP + L-Glutamate + L-Cysteine <=> ADP + Orthophosphate + gamma-L-Glutamyl-L-cysteine (R00894, EC 6.3.2.2). Catalysed by glutamate---cysteine ligase: egtA (CS378_22360).
D-Ribose 5-phosphate + D-Glyceraldehyde 3-phosphate + L-Glutamine => Pyridoxal phosphate. D-Ribose 5-phosphate + D-Glyceraldehyde 3-phosphate + L-Glutamine <=> Pyridoxal phosphate + L-Glutamate + 3 H2O + Orthophosphate (R10089, EC 4.3.3.6). Catalysed by pyridoxal 5'-phosphate synthase pdxS subunit: CS378_02220; pyridoxal 5'-phosphate synthase pdxT subunit: CS378_02230.
Chorismate => 4-Amino-4-deoxychorismate. Chorismate + L-Glutamine <=> 4-Amino-4-deoxychorismate + L-Glutamate (R01716, EC 2.6.1.85). Catalysed by para-aminobenzoate synthetase component II: CS378_16245; para-aminobenzoate synthetase component I: pabB (CS378_22210); para-aminobenzoate synthetase: pabB (CS378_03640).
4-Amino-4-deoxychorismate => 4-Aminobenzoate. 4-Amino-4-deoxychorismate <=> 4-Aminobenzoate + Pyruvate (R05553, EC 4.1.3.38). Catalysed by 4-amino-4-deoxychorismate lyase: CS378_20720.
Heme => Heme O. Heme + H2O + trans,trans-Farnesyl diphosphate <=> Heme O + Diphosphate (R07411, EC 2.5.1.141). Catalysed by heme o synthase: CS378_03030.
Heme O => Heme A. Heme O + H2O + 2 Acceptor <=> Heme A + 2 Reduced acceptor (R07412, EC 1.17.99.9). Catalysed by heme a synthase: CS378_03045.
GTP => 7,8-Dihydroneopterin 3'-triphosphate. GTP + H2O <=> 7,8-Dihydroneopterin 3'-triphosphate + Formate (R00424, EC 3.5.4.16). Catalysed by GTP cyclohydrolase IA: folE.
4-Methyl-5-(2-phosphooxyethyl)thiazole + 4-Amino-5-hydroxymethyl-2-methylpyrimidine diphosphate => Thiamin monophosphate. 4-Amino-5-hydroxymethyl-2-methylpyrimidine diphosphate + 4-Methyl-5-(2-phosphooxyethyl)thiazole <=> Diphosphate + Thiamin monophosphate (R03223, EC 2.5.1.3). Catalysed by thiamine-phosphate pyrophosphorylase: CS378_09590.
NAD+ => NADP+. ATP + NAD+ <=> ADP + NADP+ (R00104, EC 2.7.1.23). Catalysed by NAD+ kinase: CS378_03940.
6-Hydroxymethyl-7,8-dihydropterin diphosphate => N-[(7,8-Dihydropterin-6-yl)methyl]-4-(beta-D-ribofuranosyl)aniline 5'-phosphate. 6-Hydroxymethyl-7,8-dihydropterin diphosphate + 4-(beta-D-Ribofuranosyl)aniline 5'-phosphate <=> N-[(7,8-Dihydropterin-6-yl)methyl]-4-(beta-D-ribofuranosyl)aniline 5'-phosphate + Diphosphate (R10339, EC 2.5.1.105). Catalysed by 7,8-dihydropterin-6-yl-methyl-4-(beta-D-ribofuranosyl)aminobenzene 5'-phosphate synthase: CS378_01835.
Dihydrofolate <=> Folate. Dihydrofolate + NAD+ <=> Folate + NADH + H+ (R02235, EC 1.5.1.3). Catalysed by dihydrofolate reductase: CS378_21840.
Folate => Tetrahydrofolate. Tetrahydrofolate + 2 NAD+ <=> Folate + 2 NADH + 2 H+ (R00937, EC 1.5.1.3). Catalysed by dihydrofolate reductase: CS378_21840.
Tetrahydrofolate <=> THF-L-glutamate. ATP + Tetrahydrofolate + L-Glutamate <=> ADP + Orthophosphate + THF-L-glutamate (R00942, EC 6.3.2.17). Catalysed by dihydrofolate synthase / folylpolyglutamate synthase: CS378_00855.
Folate => Tetrahydrofolate. Tetrahydrofolate + 2 NADP+ <=> Folate + 2 NADPH + 2 H+ (R00940, EC 1.5.1.3). Catalysed by dihydrofolate reductase: CS378_21840.
Dihydrofolate <=> Folate. Dihydrofolate + NADP+ <=> Folate + NADPH + H+ (R02236, EC 1.5.1.3). Catalysed by dihydrofolate reductase: CS378_21840.
Thiamine => 5-(2-Hydroxyethyl)-4-methylthiazole + 4-Amino-5-hydroxymethyl-2-methylpyrimidine. Thiamine + H2O <=> 4-Amino-5-hydroxymethyl-2-methylpyrimidine + 5-(2-Hydroxyethyl)-4-methylthiazole + H+ (R02133, EC 3.5.99.2). Catalysed by thiaminase (transcriptional activator TenA): CS378_24815.
4-Amino-5-hydroxymethyl-2-methylpyrimidine => 4-Amino-2-methyl-5-(phosphooxymethyl)pyrimidine. ATP + 4-Amino-5-hydroxymethyl-2-methylpyrimidine <=> ADP + 4-Amino-2-methyl-5-(phosphooxymethyl)pyrimidine (R03471, EC 2.7.1.49). Catalysed by hydroxymethylpyrimidine/phosphomethylpyrimidine kinase: thiD.
5-(2-Hydroxyethyl)-4-methylthiazole => 4-Methyl-5-(2-phosphooxyethyl)thiazole. ATP + 5-(2-Hydroxyethyl)-4-methylthiazole <=> ADP + 4-Methyl-5-(2-phosphooxyethyl)thiazole (R04448, EC 2.7.1.50). Catalysed by hydroxyethylthiazole kinase: CS378_05355.
Enzyme N6-(dihydrolipoyl)lysine <=> Enzyme N6-(lipoyl)lysine. Enzyme N6-(dihydrolipoyl)lysine + NAD+ <=> Enzyme N6-(lipoyl)lysine + NADH + H+ (R07618, EC 1.8.1.4). Catalysed by dihydrolipoyl dehydrogenase: lpdA (CS378_09335), lpdA (CS378_11970).
Pyridoxal <=> Pyridoxal phosphate. ATP + Pyridoxal <=> ADP + Pyridoxal phosphate (R00174, EC 2.7.1.35). Catalysed by pyridoxine kinase: thiD (CS378_12680).
L-Methionine => S-Adenosyl-L-methionine. Orthophosphate + Diphosphate + S-Adenosyl-L-methionine <=> ATP + L-Methionine + H2O (R00177, EC 2.5.1.6). Catalysed by S-adenosylmethionine synthetase: CS378_02870.
Nicotinamide => Nicotinate. Nicotinamide + H2O <=> Nicotinate + Ammonia (R01268, EC 3.5.1.19). Catalysed by nicotinamidase/pyrazinamidase: CS378_00110.
Nicotinate => Nicotinate D-ribonucleotide. Nicotinate D-ribonucleotide + Diphosphate + ADP + Orthophosphate <=> Nicotinate + 5-Phospho-alpha-D-ribose 1-diphosphate + ATP + H2O + H+ (R01724, EC 6.3.4.21). Catalysed by nicotinate phosphoribosyltransferase: CS378_00115, CS378_21805.
Cob(I)alamin => Cobamide coenzyme. ATP + Cob(I)alamin <=> Triphosphate + Cobamide coenzyme (R01492, EC 2.5.1.17). Catalysed by cob(I)alamin adenosyltransferase: CS378_25210; cob(I)alamin adenosyltransferase: cobO.
Pyridoxine <=> Pyridoxine phosphate. ATP + Pyridoxine <=> ADP + Pyridoxine phosphate (R01909, EC 2.7.1.35). Catalysed by pyridoxine kinase: thiD.
3-(4-Hydroxyphenyl)pyruvate => Homogentisate. 3-(4-Hydroxyphenyl)pyruvate + Oxygen <=> Homogentisate + CO2 (R02521, EC 1.13.11.27). Catalysed by 4-hydroxyphenylpyruvate dioxygenase: hppD (CS378_13655).
L-Cysteine => [Enzyme]-S-sulfanylcysteine. [Enzyme]-cysteine + L-Cysteine <=> [Enzyme]-S-sulfanylcysteine + L-Alanine (R07460, EC 2.8.1.7). Catalysed by cysteine desulfurase: CS378_06050.
Reduced FMN => Dimethylbenzimidazole. Reduced FMN + Oxygen <=> Dimethylbenzimidazole + D-Erythrose 4-phosphate + H2O (R09083, EC 1.13.11.79). Catalysed by 5,6-dimethylbenzimidazole synthase: bluB (CS378_20560).
7,8-Dihydrobiopterin => Tetrahydrobiopterin. Tetrahydrobiopterin + NADP+ <=> 7,8-Dihydrobiopterin + NADPH + H+ (R11765, EC 1.5.1.3). Catalysed by dihydrofolate reductase: CS378_21840.
THF-polyglutamate <=> THF-polyglutamate. ATP + THF-polyglutamate(n) + L-Glutamate <=> ADP + Orthophosphate + THF-polyglutamate(n+1) (R04241, EC 6.3.2.17). Catalysed by dihydrofolate synthase / folylpolyglutamate synthase: CS378_00855.

## Modules complete in this genome
Tetrahydrofolate biosynthesis, GTP => THF (M00126)
Adenine ribonucleotide biosynthesis, IMP => ADP,ATP (M00049)
Pyrimidine ribonucleotide biosynthesis, UMP => UDP/UTP,CDP/CTP (M00052)
NAD biosynthesis, aspartate => quinolinate => NAD (M00115)
Cobalamin biosynthesis, cobyrinate a,c-diamide => cobalamin (M00122)
Biotin biosynthesis, pimeloyl-ACP/CoA => biotin (M00123)
Siroheme biosynthesis, glutamyl-tRNA => siroheme (M00846)
Lipoic acid biosynthesis, plants and bacteria, octanoyl-ACP => dihydrolipoyl-E2/H (M00881)
Heme biosynthesis, bacteria, glutamyl-tRNA => coproporphyrin III => heme (M00926)
Pyridoxal phosphate biosynthesis, R5P + glyceraldehyde-3P + glutamine => pyridoxal-P (M00916)
